One subsystem of Bacteroides sp. 2_2_4 (cgj-tang/MAMBO_MCMC_run), a genome-scale metabolic model of Bacteroides sp.: 4 reactions and 3 genes.
The model file names no subsystems; reactions are grouped by the subsystem or pathway that their identifiers have in BiGG, VMH, KEGG or MetaCyc, so a group may be only a fragment of its pathway.

1. glutamine synthetase (uaaAgld), EC 6.3.1.2
   ATP + Ammonium + Undecaprenyl-diphospho-N-acetylmuramoyl-(N-acetylglucosamine)-L-alanyl-D-glutamyl-L-lysyl-D-alanyl-D-alanine => ADP + proton + hydrogenphosphate + Undecaprenyl-diphospho-N-acetylmuramoyl-(N-acetylglucosamine)-L-alanyl-D-glutaminyl-L-lysyl-D-alanyl-D-alanine  (cytosol)
   Genes: 0000000.0.peg.4573 [g363]

2. phospho-N-acetylmuramoyl-pentapeptide-transferase (gamma-glutamate), EC 2.7.8.13
   UDP-N-acetylmuramoyl-L-alanyl-gamma-D-glutamyl-L-lysyl-D-alanyl-D-alanine + Undecaprenyl phosphate => Undecaprenyl-diphospho-N-acetylmuramoyl-L-alanyl-gamma-D-glutamyl-L-lysyl-D-alanyl-D-alanine + UMP  (cytosol)
   Genes: 0000000.0.peg.2708 [g600]

3. UDP-N-acetylglucosamine-N-acetylmuramyl-(pentapeptide)pyrophosphoryl-undecaprenol N-acetylglucosamine transferase, EC 2.4.1.227
   Undecaprenyl-diphospho-N-acetylmuramoyl-L-alanyl-gamma-D-glutamyl-L-lysyl-D-alanyl-D-alanine + UDP-N-acetyl-alpha-D-glucosamine(2-) => proton + Undecaprenyl-diphospho-N-acetylmuramoyl-(N-acetylglucosamine)-L-alanyl-gamma-D-glutamyl-L-lysyl-D-alanyl-D-alanine + UDP  (cytosol)
   Genes: 0000000.0.peg.2711 [g773]

4. glutamine synthetase (uaaGgla), EC 6.3.1.2
   ATP + Ammonium + Undecaprenyl-diphospho-N-acetylmuramoyl-(N-acetylglucosamine)-L-alanyl-gamma-D-glutamyl-L-lysyl-D-alanyl-D-alanine => ADP + proton + hydrogenphosphate + Undecaprenyl-diphospho-N-acetylmuramoyl-(N-acetylglucosamine)-L-alanyl-D-isoglutaminyl-L-lysyl-D-alanyl-D-alanine  (cytosol)
   Genes: 0000000.0.peg.4573 [g363]

Subsystem: Peptidoglycan Metabolism